# Benzoate degradation - Achromobacter xylosoxidans NBRC 15126 = ATCC 27061
KEGG pathway axn00362
Organism: Achromobacter xylosoxidans NBRC 15126 = ATCC 27061 (Prokaryotes > Bacteria > Betaproteobacteria > Achromobacter)
Derived from the reference map by orthology, which does not show that the pathway is active here.
Only part of this genome's gene assignments is listed here.
Class: Metabolism > Xenobiotics biodegradation and metabolism

Reactions:
* 2-Hydroxycyclohexane-1-carbonyl-CoA => 2-Oxocyclohexane-1-carbonyl-CoA. 2-Hydroxycyclohexane-1-carbonyl-CoA + NAD+ <=> 2-Oxocyclohexane-1-carbonyl-CoA + NADH + H+ (R05582, EC 1.1.1.-). Catalysed by 2-hydroxycyclohexanecarboxyl-CoA dehydrogenase: AX27061_4764.
* cis,cis-Muconate <=> (S)-5-Oxo-2,5-dihydrofuran-2-acetate (R06989, EC 5.5.1.1). Catalysed by muconate cycloisomerase: AX27061_3047.
* Cyclohexane-1-carboxylate => trans-4-Hydroxycyclohexanecarboxylate. Cyclohexane-1-carboxylate + 2 Reduced ferredoxin + Oxygen + 2 H+ <=> trans-4-Hydroxycyclohexanecarboxylate + 2 Oxidized ferredoxin + H2O (R13327, EC 1.14.15.40). Catalysed by 3-phenylpropionate/trans-cinnamate dioxygenase ferredoxin reductase component: AX27061_2913; ferredoxin, 2Fe-2S: AX27061_3405.
* 2-Hydroxymuconate semialdehyde => 2-Hydroxymuconate. 2-Hydroxymuconate semialdehyde + NAD+ + H2O <=> 2-Hydroxymuconate + NADH + H+ (R02762, EC 1.2.1.85). Catalysed by aminomuconate-semialdehyde/2-hydroxymuconate-6-semialdehyde dehydrogenase: AX27061_5279.
* 2-Carboxy-2,5-dihydro-5-oxofuran-2-acetate <=> 2-Oxo-2,3-dihydrofuran-5-acetate. 2-Carboxy-2,5-dihydro-5-oxofuran-2-acetate <=> 2-Oxo-2,3-dihydrofuran-5-acetate + CO2 (R03470, EC 4.1.1.44). Catalysed by 4-carboxymuconolactone decarboxylase: AX27061_1865, AX27061_3555.
* 4-Hydroxybenzoyl-CoA => 4-Hydroxybenzoate. 4-Hydroxybenzoyl-CoA + H2O <=> 4-Hydroxybenzoate + CoA (R01301, EC 3.1.2.23). Catalysed by 4-hydroxybenzoyl-CoA thioesterase: AX27061_0600.
* 2,3-Epoxy-2,3-dihydrobenzoyl-CoA => 3,4-Didehydroadipyl-CoA semialdehyde. 2,3-Epoxy-2,3-dihydrobenzoyl-CoA + 2 H2O <=> 3,4-Didehydroadipyl-CoA semialdehyde + Formate (R09556, EC 4.1.2.44). Catalysed by benzoyl-CoA-dihydrodiol lyase: AX27061_4851.
* 3-Hydroxypimeloyl-CoA => 3-Oxopimeloyl-CoA. 3-Hydroxypimeloyl-CoA + NAD+ <=> 3-Oxopimeloyl-CoA + NADH + H+ (R05305, EC 1.1.1.35). Catalysed by 3-hydroxyacyl-CoA dehydrogenase / enoyl-CoA hydratase / 3-hydroxybutyryl-CoA epimerase: AX27061_4355; 3-hydroxyacyl-CoA dehydrogenase: AX27061_3310.
* Crotonoyl-CoA => (S)-3-Hydroxybutanoyl-CoA. (S)-3-Hydroxybutanoyl-CoA <=> Crotonoyl-CoA + H2O (R03026, EC 4.2.1.17). Catalysed by enoyl-CoA hydratase: AX27061_0400; 3-hydroxyacyl-CoA dehydrogenase / enoyl-CoA hydratase / 3-hydroxybutyryl-CoA epimerase: AX27061_4355.
* (S)-3-Hydroxybutanoyl-CoA => Acetoacetyl-CoA. (S)-3-Hydroxybutanoyl-CoA + NADP+ <=> Acetoacetyl-CoA + NADPH + H+ (R01976, EC 1.1.1.157). Catalysed by 3-hydroxybutyryl-CoA dehydrogenase: AX27061_2264, AX27061_4044, AX27061_5615.
* Acetoacetyl-CoA => Acetyl-CoA. 2 Acetyl-CoA <=> CoA + Acetoacetyl-CoA (R00238, EC 2.3.1.9). Catalysed by acetyl-CoA C-acetyltransferase: AX27061_0112, AX27061_0119, AX27061_2310, AX27061_3311, AX27061_4084, AX27061_4091, AX27061_4354, AX27061_4634.
* Benzoate => Benzoyl-CoA. ATP + Benzoate + CoA <=> AMP + Diphosphate + Benzoyl-CoA (R01422, EC 6.2.1.25). Catalysed by benzoate-CoA ligase: AX27061_4854.
* 2-Pyrone-4,6-dicarboxylate => (1E)-4-Oxobut-1-ene-1,2,4-tricarboxylate. 2-Pyrone-4,6-dicarboxylate + H2O <=> (1E)-4-Oxobut-1-ene-1,2,4-tricarboxylate (R04277, EC 3.1.1.57). Catalysed by 2-pyrone-4,6-dicarboxylate lactonase: AX27061_1863.
